KBase model GCF_000227705.2: Exchange and demand reactions
Organism: Thermobacillus composti KWC4
87 reactions.

Boundary reactions, extracellular space, leaves the system: Gly-Gln; ARSENOBETAINE; Amylotriose; BET; Gly-Cys; D-Mannitol; L-methionine R-oxide; Sulfoacetate; hexanesulfonate; Gly-Met; Taurine; Spermidine; Maltohexaose; L-Cysteate; gly-asp-L; Vitamin B12; N-Acetyl-D-glucosamine; Butyro-betaine; Gly-Phe; Thyminose; Glycerol-3-phosphate; Isethionate; D-Methionine; Hg2+; Maltose; MOPS; Ala-His; Uracil; Cys-Gly; H2S2O3; L-Valine; Ala-Gln; Cd2+; BIOT; LACT; L-alanylglycine; Cbl; Ala-Leu; L-Methionine S-oxide; L-Arabinose; Pb; L-Methionine; Arsenate; CO2; Vitamin B12r; Gly-Tyr; Galactose; methanesulfonate; ala-L-asp-L; Gly-Leu; ala-L-glu-L; Ferrichrome; gly-glu-L; met-L-ala-L; Xylose; L-Leucine; 4-Hydroxy-benzylalcohol; D-Ribose; Arsenite; gly-pro-L; PPi; Putrescine; ethanesulfonate; L-Isoleucine; HYXN; butanesulfonate; ala-L-Thr-L; crotonobetaine; gly-asn-L.
Boundary reactions, extracellular space, both ways: Ca2+; O2; H+; Sulfate; Mn2+; Cl-; fe3; K+; Co2+; Phosphate; Cu2+; Zn2+; Mg; D-Glucose; NH3; Na+; H2O.
Boundary reactions, cytosol, leaves the system: Biomass.